One subsystem of KBase model GCF_000021925.1, a genome-scale metabolic model of Desulfitobacterium hafniense DCB-2: 17 reactions and 14 genes.
The model file names no subsystems; reactions are grouped by the subsystem or pathway that their identifiers have in BiGG, VMH, KEGG or MetaCyc, so a group may be only a fragment of its pathway.

reaction | equation | compartment | EC | gene rule | PMID
(S)-3-Hydroxyhexadecanoyl-CoA:NAD+ oxidoreductase | NAD + (S)-3-Hydroxyhexadecanoyl-CoA ⇌ NADH + H+ + 3-Oxopalmitoyl-CoA | cytosol | 1.1.1.211, 1.1.1.35 | DHAF_RS22630 and DHAF_RS19965 and DHAF_RS18220 and DHAF_RS04625 | -
myristoyl-CoA:acetylCoA C-myristoyltransferase | Acetyl-CoA + Myristoyl-CoA ⇌ CoA + 3-Oxopalmitoyl-CoA | cytosol | 2.3.1.155, 2.3.1.16 | DHAF_RS13515 or (DHAF_RS17685 and DHAF_RS18190 and DHAF_RS22625 and DHAF_RS03060) | -
Hexanoyl-CoA:acetyl-CoA C-acyltransferase | Acetyl-CoA + Hexanoyl-CoA ⇌ CoA + 3-Oxooctanoyl-CoA | cytosol | 2.3.1.16 | DHAF_RS13515 or (DHAF_RS17685 and DHAF_RS03060 and DHAF_RS22625 and DHAF_RS18190) | -
(S)-Hydroxyoctanoyl-CoA:NAD+ oxidoreductase | NAD + (S)-Hydroxyoctanoyl-CoA ⇌ NADH + H+ + 3-Oxooctanoyl-CoA | cytosol | 1.1.1.211, 1.1.1.35 | DHAF_RS22630 and DHAF_RS19965 and DHAF_RS18220 and DHAF_RS04625 | -
(S)-Hydroxydecanoyl-CoA hydro-lyase | (S)-Hydroxydecanoyl-CoA ⇌ H2O + (2E)-Decenoyl-CoA | cytosol | 4.2.1.17, 4.2.1.74 | DHAF_RS05090 and DHAF_RS22970 and DHAF_RS18210 | -
(S)-3-Hydroxydodecanoyl-CoA hydro-lyase | (S)-3-Hydroxydodecanoyl-CoA ⇌ H2O + (2E)-Dodecenoyl-CoA | cytosol | 4.2.1.17, 4.2.1.74 | DHAF_RS05090 and DHAF_RS22970 and DHAF_RS18210 | -
(S)-3-Hydroxytetradecanoyl-CoA:NAD+ oxidoreductase | NAD + (S)-3-Hydroxytetradecanoyl-CoA ⇌ NADH + H+ + 3-Oxotetradecanoyl-CoA | cytosol | 1.1.1.211, 1.1.1.35 | DHAF_RS22630 and DHAF_RS19965 and DHAF_RS18220 and DHAF_RS04625 | -
Lauroyl-CoA:acetyl-CoA C-acyltransferase | Acetyl-CoA + Lauroyl-CoA ⇌ CoA + 3-Oxotetradecanoyl-CoA | cytosol | 2.3.1.16 | DHAF_RS13515 or (DHAF_RS17685 and DHAF_RS18190 and DHAF_RS22625 and DHAF_RS03060) | -
(S)-3-Hydroxyhexadecanoyl-CoA hydro-lyase | (S)-3-Hydroxyhexadecanoyl-CoA ⇌ H2O + (2E)-Hexadecenoyl-CoA | cytosol | 4.2.1.17, 4.2.1.74 | DHAF_RS05090 and DHAF_RS22970 and DHAF_RS18210 | -
(S)-Hydroxydecanoyl-CoA:NAD+ oxidoreductase | NAD + (S)-Hydroxydecanoyl-CoA ⇌ NADH + H+ + 3-Oxodecanoyl-CoA | cytosol | 1.1.1.211, 1.1.1.35 | DHAF_RS22630 and DHAF_RS19965 and DHAF_RS18220 and DHAF_RS04625 | -
Octanoyl-CoA:acetyl-CoA C-acyltransferase | Acetyl-CoA + Octanoyl-CoA ⇌ CoA + 3-Oxodecanoyl-CoA | cytosol | 2.3.1.16 | DHAF_RS13515 or (DHAF_RS17685 and DHAF_RS18190 and DHAF_RS22625 and DHAF_RS03060) | -
(S)-Hydroxyoctanoyl-CoA hydro-lyase | (S)-Hydroxyoctanoyl-CoA ⇌ H2O + (2E)-Octenoyl-CoA | cytosol | 4.2.1.17, 4.2.1.74 | DHAF_RS05090 and DHAF_RS22970 and DHAF_RS18210 | -
Decanoyl-CoA:acetyl-CoA C-acyltransferase | Acetyl-CoA + Decanoyl-CoA ⇌ CoA + 3-Oxododecanoyl-CoA | cytosol | 2.3.1.16 | DHAF_RS13515 or (DHAF_RS17685 and DHAF_RS03060 and DHAF_RS22625 and DHAF_RS18190) | -
(S)-3-Hydroxydodecanoyl-CoA:NAD+ oxidoreductase | NAD + (S)-3-Hydroxydodecanoyl-CoA ⇌ NADH + H+ + 3-Oxododecanoyl-CoA | cytosol | 1.1.1.211, 1.1.1.35 | DHAF_RS22630 and DHAF_RS19965 and DHAF_RS18220 and DHAF_RS04625 | -
(S)-Hydroxyhexanoyl-CoA:NAD+ oxidoreductase | NAD + (S)-Hydroxyhexanoyl-CoA ⇌ NADH + H+ + 3-Oxohexanoyl-CoA | cytosol | 1.1.1.211, 1.1.1.35 | DHAF_RS22630 and DHAF_RS19965 and DHAF_RS18220 and DHAF_RS04625 | -
butanoyl-CoA:acetyl-CoA C-butanoyltransferase | Acetyl-CoA + Butyryl-CoA ⇌ CoA + 3-Oxohexanoyl-CoA | cytosol | 2.3.1.16, 2.3.1.9 | DHAF_RS13515 or (DHAF_RS17685 and DHAF_RS18190 and DHAF_RS22625 and DHAF_RS03060) or (DHAF_RS03060 and DHAF_RS22625 and DHAF_RS14275 and DHAF_RS17685 and DHAF_RS03095 and DHAF_RS18190) | -
(S)-3-Hydroxytetradecanoyl-CoA hydro-lyase | (S)-3-Hydroxytetradecanoyl-CoA ⇌ H2O + (2E)-Tetradecenoyl-CoA | cytosol | 4.2.1.17, 4.2.1.74 | DHAF_RS05090 and DHAF_RS22970 and DHAF_RS18210 | -

Subsystem: Fatty acid elongation